Path2Models BMID000000142558: Folate biosynthesis
Organism: Bacillus amyloliquefaciens IT-45
27 reactions and 18 genes.
The model assigns no subsystems; reactions are grouped by the KEGG pathway of their KEGG reaction, so a group may be only a fragment of its pathway. Arrows are two-way because the pipeline did not curate directions.

reaction | equation | compartment | EC | gene rule | PMID
MNXR14999_i: dihydrofolate:NAD+ oxidoreductase | H(+) + NADH(2-) + folate ⇌ dihydrofolate(2-) + NAD(+) | intracellular | 1.5.1.3 | KSO_009455 | -
MNXR14705_i: 5,6,7,8-tetrahydrofolate:NAD+ oxidoreductase | H(+) + NADH(2-) + dihydrofolate(2-) ⇌ (6S)-5,6,7,8-tetrahydrofolate + NAD(+) | intracellular | 1.5.1.3 | KSO_009455 | -
MNXR14706_i: 5,6,7,8-tetrahydrofolate:NAD+ oxidoreductase | 2 H(+) + 2 NADH(2-) + folate ⇌ (6S)-5,6,7,8-tetrahydrofolate + 2 NAD(+) | intracellular | 1.5.1.3 | KSO_009455 | -
MNXR1561_i: 5,6,7,8-tetrahydrofolate:NADP+ oxidoreductase | H(+) + dihydrofolate(2-) + NADPH ⇌ NADP(+) + (6S)-5,6,7,8-tetrahydrofolate | intracellular | 1.5.1.3 | KSO_009455 | -
MNXR2269_i: dihydrofolate:NADP+ oxidoreductase | H(+) + NADPH + folate ⇌ dihydrofolate(2-) + NADP(+) | intracellular | 1.5.1.3 | KSO_009455 | -
MNXR32670_i: 7,8-dihydropteroate:L-glutamate ligase (ADP-forming) | H(+) + dihydrofolate(2-) + ADP + phosphate ⇌ ATP + L-glutamate + 7,8-dihydropteroate | intracellular | 6.3.2.12, 6.3.2.17 | KSO_006490 | -
MNXR55231_i: 2-amino-4-hydroxy-6-hydroxymethyl-7,8-dihydropteridine-diphosphate:4-aminobenzoate 2-amino-4-hydroxydihydropteridine-6-methenyltransferase | 2-Amino-4-hydroxy-6-hydroxymethyl-7,8-dihydropteridine diphosphate + 4-aminobenzoate ⇌ diphosphate(3-) + 7,8-dihydropteroate | intracellular | 2.5.1.15 | KSO_019015 | -
MNXR1587_i: 2-amino-4-hydroxy-6-hydroxymethyl-7,8-dihydropteridine:4-aminobenzoate 2-amino-4-hydroxydihydropteridine-6-methenyltransferase | H2O + 7,8-dihydropteroate ⇌ 4-aminobenzoate + 2-amino-6-(hydroxymethyl)-7,8-dihydropteridin-4-ol | intracellular | 2.5.1.15 | KSO_019015 | -
MNXR55638_i: ATP:2-amino-4-hydroxy-6-hydroxymethyl-7,8-dihydropteridine 6'-pyrophosphotransferase | H(+) + 2-Amino-4-hydroxy-6-hydroxymethyl-7,8-dihydropteridine diphosphate + AMP ⇌ ATP + 2-amino-6-(hydroxymethyl)-7,8-dihydropteridin-4-ol | intracellular | 2.7.6.3 | KSO_019005 | -
MNXR1567_i: 2-amino-4-hydroxy-6-(D-erythro-1,2,3-trihydroxypropyl)-7,8-dihydropteridine glycolaldehyde-lyase | 7,8-dihydroneopterin ⇌ glycolaldehyde + 2-amino-6-(hydroxymethyl)-7,8-dihydropteridin-4-ol | intracellular | 4.1.2.25 | KSO_019010 | -
MNXR467_i: 4-amino-4-deoxychorismate pyruvate-lyase | H(+) + pyruvate + 4-aminobenzoate ⇌ 4-amino-4-deoxychorismate(1-) | intracellular | 4.1.3.38 | KSO_019020 | -
MNXR30623_i: chorismate:L-glutamine aminotransferase | chorismate(2-) + L-glutamine zwitterion ⇌ 4-amino-4-deoxychorismate(1-) + L-glutamate | intracellular | 2.6.1.85 | KSO_019030 | -
MNXR36005_i: Tetrahydrofolyl-[Glu](n):L-glutamate gamma-ligase (ADP-forming) | Tetrahydrofolyl-[Glu](n) + ATP + L-glutamate ⇌ Tetrahydrofolyl-[Glu](n) + ADP + phosphate | intracellular | 6.3.2.17 | KSO_006490 | -
MNXR55940_i: Tetrahydrofolate:L-glutamate gamma-ligase (ADP-forming) | ATP + (6S)-5,6,7,8-tetrahydrofolate + L-glutamate ⇌ a tetrahydrofolate-glutamate + ADP + phosphate | intracellular | 6.3.2.17 | KSO_006490 | -
MNXR61132_i: GTP 8,9-lyase (cyclic pyranopterin monophosphate-forming) | H2O + GTP ⇌ diphosphate(3-) + cyclic pyranopterin monophosphate hydrate | intracellular | 4.1.99.18 | KSO_002095 or KSO_016565 | -
MNXR61133_i: R09395 | cyclic pyranopterin monophosphate hydrate + 2 a sulfur acceptor ⇌ Molybdopterin | intracellular | - | KSO_012325 or KSO_012330 | -
MNXR14707_i: 5,6,7,8-tetrahydrofolate:NADP+ oxidoreductase | 2 H(+) + 2 NADPH + folate ⇌ 2 NADP(+) + (6S)-5,6,7,8-tetrahydrofolate | intracellular | 1.5.1.3 | KSO_009455 | -
MNXR8748_i: 7-aminomethyl-7-carbaguanine:NADP+ oxidoreductase | 3 H(+) + 7-cyano-7-deazaguanine + 2 NADPH ⇌ 7-ammoniomethyl-7-deazaguanine + 2 NADP(+) | intracellular | 1.7.1.13 | KSO_012600 | -
MNXR59148_i: GTP 8,9-hydrolase | H(+) + H2O + GTP ⇌ Formamidopyrimidine nucleoside triphosphate | intracellular | 3.5.4.16 | KSO_008950 | -
MNXR59764_i: formamidopyrimidine nucleoside triphosphate amidohydrolase | H2O + Formamidopyrimidine nucleoside triphosphate ⇌ 2 H(+) + formate + triaminopyrimidine triphosphate | intracellular | 3.5.4.16 | KSO_008950 | -
MNXR59765_i: 2,5-Diaminopyrimidine nucleoside triphosphate mutase | H(+) + triaminopyrimidine triphosphate ⇌ 2,5-Diamino-6-(5'-triphosphoryl-3',4'-trihydroxy-2'-oxopentyl)- amino-4-oxopyrimidine | intracellular | 3.5.4.16 | KSO_008950 | -
MNXR59688_i: 2-Amino-4-hydroxy-6-(erythro-1,2,3-trihydroxypropyl) dihydropteridine triphosphate hydrolase | H(+) + H2O + 7,8-dihydroneopterin 3'-triphosphate(4-) ⇌ 2,5-Diamino-6-(5'-triphosphoryl-3',4'-trihydroxy-2'-oxopentyl)- amino-4-oxopyrimidine | intracellular | 3.5.4.16 | KSO_008950 | -
MNXR19155_i: 7-carboxy-7-carbaguanine:ammonia ligase (ADP-forming) | H(+) + H2O + 7-cyano-7-deazaguanine + ADP + phosphate ⇌ NH4(+) + ATP + 7-carboxy-7-deazaguanine | intracellular | 6.3.4.20 | KSO_012615 | -
MNXR61298_i: 6-carboxy-5,6,7,8-tetrahydropterin ammonia-lyase | H(+) + 6-carboxy-5,6,7,8-tetrahydropterin ⇌ NH4(+) + 7-carboxy-7-deazaguanine | intracellular | 4.3.99.3 | KSO_012605 | -
MNXR603_i: 2-Amino-4-hydroxy-6-(erythro-1,2,3-trihydroxypropyl) dihydropteridine triphosphate phosphohydrolase (alkaline optimum) | 3 H2O + 7,8-dihydroneopterin 3'-triphosphate(4-) ⇌ 2 H(+) + 3 phosphate + 7,8-dihydroneopterin | intracellular | 3.1.3.1 | KSO_015040 or KSO_018200 | -
MNXR4511_i: 2-amino-4-hydroxy-6-(erythro-1,2,3-trihydroxypropyl) dihydropteridine triphosphate lyase | H(+) + triphosphate(4-) + 6-pyruvoyl-5,6,7,8-tetrahydropterin ⇌ H(+) + 7,8-dihydroneopterin 3'-triphosphate(4-) | intracellular | 4.2.3.12 | KSO_012610 | -
MNXR19140_i: 7,8-dihydroneopterin 3'-triphosphate acetaldehyde-lyase (6-carboxy-5,6,7,8-tetrahydropterin and triphosphate-forming) | H(+) + H2O + 7,8-dihydroneopterin 3'-triphosphate(4-) ⇌ 2 H(+) + 6-carboxy-5,6,7,8-tetrahydropterin + triphosphate(4-) + acetaldehyde | intracellular | 4.1.2.50 | KSO_012610 | -

Genes: KSO_009455, KSO_019030, KSO_019020, KSO_006490, KSO_019015, KSO_019005, KSO_019010, KSO_008950, KSO_015040, KSO_018200, KSO_012610, KSO_002095, KSO_016565, KSO_012325, KSO_012330, KSO_012605, KSO_012615, KSO_012600